SRR9205586.asm1 (Gibbons-Lab/2021_microbiome_course_data): Cofactor and Prosthetic Group Metabolism
Organism: an organism or community that the file does not name
21 reactions and 25 genes.
The model file names no subsystems; reactions are grouped by the subsystem or pathway that their identifiers have in BiGG, VMH, KEGG or MetaCyc, so a group may be only a fragment of its pathway.

reaction | equation | compartment | EC | gene rule | PMID
AKP1_2: Alkaline phosphatase (Dihydroneopterin) | 2-Amino-4-hydroxy-6-(erythro-1,2,3-trihydroxypropyl)dihydropteridine triphosphate + 3 H2O => Dihydroneopterin + 2 H+ + 3 Phosphate | cytosol | - | k141_62_72 | -
GTPCII_1: GTP cyclohydrolase II | GTP + 3 H2O => 2 5 Diamino 6 hydroxy 4 5 phosphoribosylamino pyrimidine + Formate + 2 H+ + Diphosphate | cytosol | - | k141_51_7 | -
GTPDPK_1: ATP:GTP 3'-diphosphotransferase | ATP + GTP => AMP + Guanosine 3'-diphosphate 5'-triphosphate + H+ | cytosol | 2.7.6.5 | k141_30_128 | -
HPPK2_1: 6-hydroxymethyl-dihydropterin pyrophosphokinase | 6-hydroxymethyl dihydropterin + ATP => 6-hydroxymethyl-dihydropterin pyrophosphate + AMP + H+ | cytosol | - | k141_88_227 | -
LIPATPT_2: Lipoate-ATP adenylate transferase | ATP + H+ + Lipoate => Lipoyl-AMP + Diphosphate | cytosol | - | k141_39_30 | -
NMNHYD_1: Nicotinamide ribonucleotide phosphohydrolase | H2O + NMN => Phosphate + N Ribosylnicotinamide | cytosol | - | k141_88_57 | -
PNP_1: Purine-nucleoside phosphorylase | Phosphate + N Ribosylnicotinamide <=> Nicotinamide + Alpha-D-Ribose 1-phosphate + H+ | cytosol | - | k141_31_95 | -
NP1_1: Nucleotide phosphatase | Nicotinate D-ribonucleoside + Phosphate <=> Nicotinate + Alpha-D-Ribose 1-phosphate + H+ | cytosol | - | k141_31_95 | -
PANTS_1: Pantothenate synthase | Beta-Alanine + ATP + (R)-Pantoate => AMP + (R)-Pantothenate + Diphosphate + H+ | cytosol | - | k141_42_17 | -
PPNCL2_1: Phosphopantothenate-cysteine ligase | D-4'-Phosphopantothenate + CTP + L-Cysteine => N-((R)-4-Phosphopantothenoyl)-L-cysteine + CMP + Diphosphate + H+ | cytosol | - | k141_45_6 | -
PYDXK_1: Pyridoxal kinase | ATP + Pyridoxal => ADP + Pyridoxal 5'-phosphate + H+ | cytosol | - | k141_0_147 | -
RBFK_1: Riboflavin kinase | ATP + Riboflavin C17H20N4O6 => ADP + FMN C17H19N4O9P + H+ | cytosol | - | k141_88_93 | -
FMNAT_1: FMN adenylyltransferase | ATP + FMN C17H19N4O9P + H+ => Flavin adenine dinucleotide oxidized + Diphosphate | cytosol | - | k141_88_93 | -
RBFSa_1: Riboflavin synthase | 4-(1-D-Ribitylamino)-5-aminouracil + 3,4-dihydroxy-2-butanone 4-phosphate => 6,7-Dimethyl-8-(1-D-ribityl)lumazine + 2 H2O + Phosphate | cytosol | - | k141_42_38 | -
SMIA1: Staphyloferrin A Mediated Iron Acquisition | Fe2+ + Staphyloferrin A <=> Iron bound extracellular staphyloferrin A | extracellular space | - | k141_78_310 | -
SMIB1: Staphyloferrin B Mediated Iron Acquisition | Fe2+ + Staphyloferrin B <=> Iron bound extracellular staphyloferrin B | extracellular space | - | k141_78_310 | -
SPODM_1: Superoxide dismutase | 2 Superoxide anion + 2 H+ => Hydrogen peroxide + O2 | cytosol | - | k141_66_266 | -
THIORDXi: Hydrogen peroxide reductase (thioredoxin) | Hydrogen peroxide + Reduced thioredoxin => 2 H2O + Oxidized thioredoxin | cytosol | 1.11.1.15, 1.11.1.16 | k141_30_154 or k141_58_289 or k141_61_47 or k141_66_10 or k141_78_120 or (k141_30_154 and k141_58_289) or (k141_30_154 and k141_61_47) or (k141_47_75 and k141_61_47) or (k141_47_75 and k141_78_120) or (k141_30_154 and k141_58_289 and k141_61_47) or (k141_58_289 and k141_58_290 and k141_78_120) | -
GCCa_1: Glycine-cleavage complex | GcvH N6-(lipoyl)lysine + Glycine + H+ => CO2 + S-Aminomethyldihydrolipoylprotein (gcvH) | cytosol | - | k141_85_97 and k141_88_80 | -
GCCb_1: Glycine cleavage complex | S-Aminomethyldihydrolipoylprotein (gcvH) + 5,6,7,8-Tetrahydrofolate => Dihydrolipolprotein (gcvH) + 5,10-Methylenetetrahydrofolate + Ammonium | cytosol | - | k141_47_99 and k141_88_80 | -
GCCc_1: Glycine-cleavage complex | Dihydrolipolprotein (gcvH) + Nicotinamide adenine dinucleotide <=> GcvH N6-(lipoyl)lysine + H+ + Nicotinamide adenine dinucleotide - reduced | cytosol | - | k141_39_29 and k141_88_80 | -

Genes: k141_62_72, k141_88_93, k141_85_97, k141_88_80, k141_47_99, k141_39_29, k141_51_7, k141_30_128, k141_88_227, k141_39_30, k141_88_57, k141_31_95, k141_42_17, k141_45_6, k141_0_147, k141_42_38, k141_78_310, k141_66_266, k141_30_154, k141_58_289, k141_61_47, k141_66_10, k141_78_120, k141_47_75, k141_58_290